Sulfur Metabolism (Isethionate) (SMP0440884)

Organism: Escherichia coli IAI1
Category: Metabolite Pathway / Metabolic

Description:
The sulfur metabolism pathway starts in three possible ways. The first is the uptake of sulfate through an active transport reaction via a sulfate transport system containing an ATP-binding protein which hydrolyses ATP. Sulfate is converted by the sulfate adenylyltransferase enzymatic complex to adenosine phosphosulfate through the addition of adenine from a molecule of ATP, along with one phosphate group. Adenosine phosphosulfate is further converted to phoaphoadenosine phosphosulfate through an ATP hydrolysis and dehydrogenation reaction by the adenylyl-sulfate kinase. Phoaphoadenosine phosphosulfate is finally dehydrogenated and converted to sulfite by phosphoadenosine phosphosulfate reductase. This reaction requires magnesium, and adenosine 3',5'-diphosphate is the bi-product. A thioredoxin is also oxidized. Sulfite can also be produced from the dehydrogenation of cyanide along with the conversion of thiosulfate to thiocyanate by the thiosulfate sulfurtransferase enzymatic complex. Sulfite next undergoes a series of reactions that lead to the production of pyruvic acid, which is a precursor for pathways such as gluconeogenesis. The first reaction in this series is the conversion of sulfite to hydrogen sulfide through hygrogenation and the deoxygenation of sulfite to form a water molecule. The reaction is catalyzed by the sulfite reductase [NADPH] flavoprotein alpha and beta components. Siroheme, 4Fe-4S, flavin mononucleotide, and FAD function as cofactors or prosthetic groups. Hydrogen sulfide next undergoes dehydrogenation in a reversible reaction to form L-Cysteine and acetic acid, via the cysteine synthase complex and the coenzyme pyridoxal 5'-phosphate. L-Cysteine is dehydrogenated and converted to 2-aminoacrylic acid (a bronsted acid) and hydrogen sulfide(which may be reused) by a larger enzymatic complex composed of cysteine synthase A/B, protein malY, cystathionine-β-lyase, and tryptophanase, along with the coenzyme pyridoxal 5'-phosphate. 2-aminoacrylic acid isomerizes to 2-iminopropanoate, which along with a water molecule and a hydrogen ion is lastly converted to pyruvic acid and ammonium in a spontaneous fashion. The second possible initial starting point for sulfur metabolism is the import of taurine(an alternate sulfur source) into the cytoplasm via the taurine ABC transporter complex. Taurine, oxoglutaric acid, and oxygen are converted to sulfite by the alpha-ketoglutarate-dependent taurine dioxygenase. Carbon dioxide, succinic acid, and aminoacetaldehyde are bi-products of this reaction. Sulfite next enters pyruvic acid synthesis as already described. The third variant of sulfur metabolism starts with the import of an alkyl sulfate, in this case 1-butanesulfonate, into the cytoplasm via an aliphatic sulfonate ABC transporter complex which hydrolyses ATP. 1-butanesulfonate is dehydrogenated and along with oxygen is converted to sulfite and betaine aldehyde by the FMNH2-dependent alkanesulfonate monooxygenase enzyme. Water and flavin mononucleotide(which is used in a subsequent reaction as a prosthetic group) are also produced. Sulfite is next converted to pyruvic acid by the process already described.

References:
PMID 2185135, PMID 1316900, PMID 9278503, PMID 16738553, PMID 1332767, PMID 8955387, PMID 3045764, PMID 1712397, PMID 9097039, PMID 14672665, PMID 7982894, PMID 9205837